One subsystem of Path2Models BMID000000142501, a genome-scale metabolic model of Chlamydia trachomatis serovar G (strain G/11074): 7 reactions and 9 genes.
The model assigns no subsystems; reactions are grouped by the KEGG pathway of their KEGG reaction, so a group may be only a fragment of its pathway. Arrows are two-way because the pipeline did not curate directions.

reaction | equation | compartment | EC | gene rule | PMID
D-fructose-1,6-bisphosphate D-glyceraldehyde-3-phosphate-lyase (glycerone-phosphate-forming) | D-fructofuranose 1,6-bisphosphate(4-) <-> D-glyceraldehyde 3-phosphate + glycerone phosphate | intracellular | 4.1.2.13 | G11074_01105 or MetaCyc_GJU4_226_MONOMER | -
D-glyceraldehyde-3-phosphate aldose-ketose-isomerase | glycerone phosphate <-> D-glyceraldehyde 3-phosphate | intracellular | 5.3.1.1 | G11074_01680 or MetaCyc_GJU4_346_MONOMER | -
D-Fructose 1-phosphate D-glyceraldehyde-3-phosphate-lyase | D-glyceraldehyde + glycerone phosphate <-> D-fructofuranose 1-phosphate(2-) | intracellular | 4.1.2.13 | G11074_01105 or MetaCyc_GJU4_226_MONOMER | -
ATP:D-fructose-6-phosphate 1-phosphotransferase | H(+) + D-fructofuranose 1,6-bisphosphate(4-) + ADP <-> ATP + beta-D-fructofuranose 6-phosphate(2-) | intracellular | 2.7.1.11 | G11074_01055 | -
diphosphate:D-fructose-6-phosphate 1-phosphotransferase | H(+) + D-fructofuranose 1,6-bisphosphate(4-) + phosphate <-> diphosphate(3-) + beta-D-fructofuranose 6-phosphate(2-) | intracellular | 2.7.1.90 | G11074_01065 or G11074_01055 or MetaCyc_GJU4_214_MONOMER or MetaCyc_GJU4_216_MONOMER | -
D-Fructose-1,6-bisphosphate 1-phosphohydrolase | H2O + D-fructofuranose 1,6-bisphosphate(4-) <-> beta-D-fructofuranose 6-phosphate(2-) + phosphate | intracellular | 3.1.3.11 | G11074_01055 | -
D-mannose 6-phosphate 1,6-phosphomutase | alpha-D-mannose 1-phosphate(2-) <-> D-mannopyranose 6-phosphate(2-) | intracellular | 5.4.2.8 | G11074_01515 | -

Subsystem: Fructose and mannose metabolism